A KEGG organism pathway
Organism: Micromonospora sp. L5 (Prokaryotes > Bacteria > Actinomycetota > Micromonospora)
Derived from the reference map by orthology, which does not show that the pathway is active here.

## Reaction sequence 1
1) D-Galactose <=> alpha-D-Galactose (R10619, EC 5.1.3.3). Catalysed by aldose 1-epimerase: ML5_0709.
2) alpha-D-Galactose => alpha-D-Galactose 1-phosphate. ATP + alpha-D-Galactose <=> ADP + alpha-D-Galactose 1-phosphate (R01092, EC 2.7.1.6). Catalysed by galactokinase: ML5_1002.
3) alpha-D-Galactose 1-phosphate + UDP-glucose <=> UDP-alpha-D-galactose + D-Glucose 1-phosphate. UDP-glucose + alpha-D-Galactose 1-phosphate <=> D-Glucose 1-phosphate + UDP-alpha-D-galactose (R00955, EC 2.7.7.12). Catalysed by UDPglucose--hexose-1-phosphate uridylyltransferase: ML5_0473.
4) UDP-alpha-D-galactose <=> UDP-glucose. UDP-glucose <=> UDP-alpha-D-galactose (R00291, EC 5.1.3.2). Catalysed by UDP-glucose 4-epimerase: ML5_1003, ML5_2843, ML5_3127.

## Further reactions
- D-Tagatose 6-phosphate <=> D-Tagatose 1,6-bisphosphate. D-Tagatose 6-phosphate + ATP <=> D-Tagatose 1,6-bisphosphate + ADP (R03236, EC 2.7.1.11). Catalysed by ATP-dependent phosphofructokinase / diphosphate-dependent phosphofructokinase: ML5_3770.
- D-Galactose <=> D-Tagatose (R13545, EC 5.3.1.4). Catalysed by L-arabinose isomerase: ML5_4725.
- alpha-D-Glucose <=> alpha-D-Glucose 6-phosphate. ATP + alpha-D-Glucose <=> ADP + alpha-D-Glucose 6-phosphate (R01786, EC 2.7.1.2). Catalysed by glucokinase: ML5_1586, ML5_2716, ML5_3758, ML5_4104, ML5_5718.
- Galactan => D-Galactose. Galactan + H2O <=> D-Galactose + Galactan (R01105, EC 3.2.1.23). Catalysed by beta-galactosidase: ML5_1975, ML5_4326, ML5_5248.
- alpha-D-Galactosyl-(1->3)-1D-myo-inositol <=> D-Galactose + myo-Inositol. alpha-D-Galactosyl-(1->3)-1D-myo-inositol + H2O <=> myo-Inositol + D-Galactose (R01194, EC 3.2.1.22). Catalysed by alpha-galactosidase: ML5_1971.
- Raffinose => Sucrose. Raffinose + H2O <=> D-Galactose + Sucrose (R01103, EC 3.2.1.22). Catalysed by alpha-galactosidase: ML5_1971.
- Sucrose => D-Glucose + D-Fructose. Sucrose + H2O <=> D-Fructose + D-Glucose (R00801, EC 3.2.1.20). Catalysed by alpha-glucosidase: ML5_1010, ML5_1015, ML5_3266, ML5_5394.
- Melibiose => D-Galactose + D-Glucose. Melibiose + H2O <=> D-Galactose + D-Glucose (R01101, EC 3.2.1.22). Catalysed by alpha-galactosidase: ML5_1971.
- Stachyose => D-Galactose + Raffinose. Stachyose + H2O <=> Raffinose + D-Galactose (R03634, EC 3.2.1.22). Catalysed by alpha-galactosidase: ML5_1971.
- D-Gal alpha 1->6D-Gal alpha 1->6D-Glucose => Melibiose + D-Galactose. D-Gal alpha 1->6D-Gal alpha 1->6D-Glucose + H2O <=> D-Galactose + Melibiose (R05549, EC 3.2.1.22). Catalysed by alpha-galactosidase: ML5_1971.
- D-Glucose 1-phosphate <=> UDP-glucose. UTP + D-Glucose 1-phosphate <=> Diphosphate + UDP-glucose (R00289, EC 2.7.7.9). Catalysed by UTP--glucose-1-phosphate uridylyltransferase: ML5_0955.
- D-Glucose 1-phosphate <=> alpha-D-Glucose 6-phosphate (R00959, EC 5.4.2.2). Catalysed by phosphoglucomutase: ML5_2218.
- 3-beta-D-Galactosyl-sn-glycerol <=> Glycerol + D-Galactose. 3-beta-D-Galactosyl-sn-glycerol + H2O <=> D-Galactose + Glycerol (R01104, EC 3.2.1.22). Catalysed by alpha-galactosidase: ML5_1971.
- Epimelibiose <=> D-Mannose + D-Galactose. Epimelibiose + H2O <=> D-Mannose + D-Galactose (R01329, EC 3.2.1.22). Catalysed by alpha-galactosidase: ML5_1971.
- Melibiitol <=> D-Sorbitol + D-Galactose. Melibiitol + H2O <=> D-Sorbitol + D-Galactose (R02926, EC 3.2.1.22). Catalysed by alpha-galactosidase: ML5_1971.

## Other genes on the map
- ML5_4718: Ricin

This pathway is Galactose metabolism - Micromonospora sp. L5.
KEGG pathway mil00052
Class: Metabolism > Carbohydrate metabolism

## Modules complete in this genome
- Galactose degradation, Leloir pathway, galactose => alpha-D-glucose-1P (M00632)
- UDP-Gal biosynthesis, Gal => UDP-Gal (M00554)
